Methionine Metabolism in an organism or community that the file does not name
Subsystem of P1_A1 (Mvgnu/glyclact), a genome-scale metabolic model of an organism or community that the file does not name. It holds 25 reactions and 26 genes.
The model file names no subsystems; reactions are grouped by the subsystem or pathway that their identifiers have in BiGG, VMH, KEGG or MetaCyc, so a group may be only a fragment of its pathway.

- 1 2 dihydroxy 3 keto 5 methylthiopentene + O2 → 2-keto-4-methylthiobutyrate + Formate in the cytosol. 1 2 dihydroxy 3 keto 5 methylthiopentene dioxygenase  2 keto 4 methylthiobutyrate, encoded by MBNKMGEK_00489.
- L-Homoserine + Succinyl-CoA → CoA + O-Succinyl-L-homoserine in the cytosol. Homoserine O-succinyltransferase (EC 2.3.1.46), encoded by MBNKMGEK_03481.
- L-Cysteine + O-Succinyl-L-homoserine → L-Cystathionine + H+ + Succinate in the cytosol. O-succinylhomoserine lyase (L-cysteine) (EC 2.5.1.48), encoded by MBNKMGEK_00260 or MBNKMGEK_03480.
- L-Cystathionine + H2O → 2-Oxobutanoate + L-Cysteine + Ammonium in the cytosol. Cystathionine g lyase (EC 4.4.1.1), encoded by MBNKMGEK_00146.
- L-Cystathionine + H2O → L-Homocysteine + Ammonium + Pyruvate in the cytosol. Cystathionine b-lyase (EC 4.4.1.8), encoded by MBNKMGEK_00259 or MBNKMGEK_05802.
- S-Adenosyl-L-homocysteine + H2O ⇌ Adenosine + L-Homocysteine in the cytosol. Adenosylhomocysteinase (EC 3.3.1.1), encoded by MBNKMGEK_02170.
- L-Homocysteine + L-Serine → L-Cystathionine + H2O in the cytosol. Cystathionine beta synthase (EC 4.2.1.22), encoded by MBNKMGEK_00145.
- S-Adenosyl-L-methionine + L-Homocysteine → S-Adenosyl-L-homocysteine + H+ + L-Methionine in the cytosol. Homocysteine S-methyltransferase (EC 2.1.1.10), encoded by MBNKMGEK_00618 or MBNKMGEK_04936.
- S-Adenosyl-L-homocysteine + H2O → Adenine + S-Ribosyl-L-homocysteine in the cytosol. S-adenosylhomocysteine nucleosidase (EC 3.2.2.9), encoded by MBNKMGEK_00144 or MBNKMGEK_02170 or MBNKMGEK_05006.
- S-Ribosyl-L-homocysteine → 4,5-dihydroxy-2,3-pentanedione + L-Homocysteine in the cytosol. S-ribosylhomocysteine cleavage enzyme (EC 4.4.1.21), encoded by MBNKMGEK_04248.
- ATP + 4,5-dihydroxy-2,3-pentanedione → ADP + (4S)-4-hydroxy-5-phosphonooxypentane-2,3-dione + H+ in the cytosol. Autoinducer-2 kinase, encoded by MBNKMGEK_02591.
- (4S)-4-hydroxy-5-phosphonooxypentane-2,3-dione → 3-hydroxy-5-phosphonooxypentane-2,4-dione in the cytosol. Phospho-AI-2 isomerase, encoded by MBNKMGEK_02529.
- CoA + 3-hydroxy-5-phosphonooxypentane-2,4-dione → Acetyl-CoA + Dihydroxyacetone phosphate in the cytosol. 3-hydroxy-2,4-pentadione 5-phosphate thiolase, encoded by MBNKMGEK_02589.
- Acetyl-CoA + L-Homoserine → O Acetyl L homoserine + CoA in the cytosol. Homoserine O trans acetylase (EC 2.3.1.31), encoded by MBNKMGEK_03481 or MBNKMGEK_04186.
- O Acetyl L homoserine + Methanethiol → Acetate + H+ + L-Methionine in the cytosol. O acetylhomoserine  thiol  lyase (EC 2.5.1.49), encoded by MBNKMGEK_03480.
- ATP + H2O + L-Methionine → S-Adenosyl-L-methionine + Phosphate + Diphosphate in the cytosol. Methionine adenosyltransferase (EC 2.5.1.6), encoded by MBNKMGEK_04221.
- S-Adenosyl-L-methionine + Cytosine ⇌ 5-Methylcytosine + S-Adenosyl-L-homocysteine + H+ in the cytosol. Cytosine 5 methyltransferase (EC 2.1.1.37), encoded by MBNKMGEK_02821.
- H2O + L-Methionine → 2-Oxobutanoate + Methanethiol + Ammonium in the cytosol. Methionine g lyase (EC 4.4.1.11), encoded by MBNKMGEK_03918.
- O Acetyl L homoserine + Hydrogen sulfide → Acetate + H+ + L-Homocysteine in the cytosol. O acetylhomoserine  thiol  lyase (EC 2.5.1.49), encoded by MBNKMGEK_03480.
- L-Homocysteine + S-Methyl-L-methionine → H+ + 2 L-Methionine in the cytosol. Homocysteine Methyltransferase (EC 2.1.1.10), encoded by MBNKMGEK_04936.
- 5-Methyltetrahydrofolate + L-Homocysteine → H+ + L-Methionine + 5,6,7,8-Tetrahydrofolate in the cytosol. Methionine synthase (EC 2.1.1.13), encoded by MBNKMGEK_00264 or MBNKMGEK_00528.
- Hydrogen sulfide + O-Succinyl-L-homoserine ⇌ L-Homocysteine + Succinate + H+ in the cytosol. O succinylhomoserine lyase  H2S (EC 2.5.1.-, 2.5.1.48), encoded by MBNKMGEK_00260.
- H2O + O-Succinyl-L-homoserine → 2-Oxobutanoate + H+ + Ammonium + Succinate in the cytosol. O succinylhomoserine lyase  elimination   reversible (EC 2.5.1.48, 4.2.99.9), encoded by MBNKMGEK_00260.
- L-Methionine Sulfoxide + Reduced thioredoxin → H2O + L-Methionine + Oxidized thioredoxin in the cytosol. L-methionine-S-oxide reductase (EC 1.8.4.13, 1.8.4.14), encoded by MBNKMGEK_02014 or MBNKMGEK_03919 or MBNKMGEK_04868.
- L-methionine-R-sulfoxide + Reduced thioredoxin → H2O + L-Methionine + Oxidized thioredoxin in the cytosol. L-methionine-R-sulfoxide reductase (EC 1.8.4.14), encoded by MBNKMGEK_02014 or MBNKMGEK_03919 or MBNKMGEK_04868.